One subsystem of 382_genome (pavan-kumar-s/community_modelling), a genome-scale metabolic model of an organism or community that the file does not name: 9 reactions and 2 genes.

1. UDPglucose:D-glucose-6-phosphate 1-alpha-D-glucosyltransferase, EC 2.4.1.15
   UDP-glucose + D-glucose-6-phosphate <=> UDP + Trehalose 6-phosphate  (cytosol)
   Genes: NODE_1_458912_457491

2. Trehalose-6-phosphate phosphohydrolase, EC 3.1.3.12
   H2O + Trehalose 6-phosphate => Phosphate + TRHL  (cytosol)
   Genes: NODE_1_459687_458890

3. UDP-glucose:D-glucose-6-phosphate 1-alpha-D-glucosyltransferase, EC 2.4.1.15
   UDP-glucose + beta-D-Glucose 6-phosphate <=> UDP + Trehalose 6-phosphate  (cytosol)
   Genes: NODE_1_458912_457491

4. UDPglucose:D-glucose-6-phosphate 1-alpha-D-glucosyltransferase, EC 2.4.1.15
   UDP-glucose + 6-O-phosphonato-alpha-D-glucopyranose <=> UDP + Trehalose 6-phosphate  (cytosol)
   Genes: NODE_1_458912_457491

5. 6-O-mycolyl-trehalose-6-phosphatase, EC 3.1.3.12
   H2O + 6-O-mycolyl-trehalose-6-phosphate-c0 => Phosphate + alpha,alpha'-Trehalose 6-mycolate  (cytosol)
   Genes: NODE_1_459687_458890

6. 6-O-cis-methoxy-mycolyl-trehalose-6-phosphatase, EC 3.1.3.12
   H2O + 6-O-cis-methoxy-mycolyl-trehalose 6-phosphate => Phosphate + trehalose-cis-methoxy-mono-mycolate  (cytosol)
   Genes: NODE_1_459687_458890

7. 6-O-trans-methoxy-mycolyl-trehalose-6-phosphatase, EC 3.1.3.12
   H2O + 6-O-trans-methoxy-mycolyl-trehalose 6-phosphate => Phosphate + trehalose-trans-methoxy-mono-mycolate  (cytosol)
   Genes: NODE_1_459687_458890

8. 6-O-cis-keto-mycolyl-trehalose-6-phosphatase, EC 3.1.3.12
   H2O + 6-O-cis-keto-mycolyl-trehalose 6-phosphate => Phosphate + trehalose-cis-keto-mono-mycolate  (cytosol)
   Genes: NODE_1_459687_458890

9. 6-O-trans-keto-mycolyl-trehalose-6-phosphatase, EC 3.1.3.12
   H2O + 6-O-trans-keto-mycolyl-trehalose 6-phosphate => Phosphate + trehalose-trans-keto-mono-mycolate  (cytosol)
   Genes: NODE_1_459687_458890

Subsystem: trehalose biosynthesis I